Mycoplasmoidaceae_MAG_01_testmultiplegenomes (TheMEMOLab/SalmonMicrobialGenomeAtlas_SMGA): Peptide metabolism
Organism: an organism or community that the file does not name
18 reactions and 4 genes.

reaction | equation | compartment | EC | gene rule | PMID
ALAASP1c: Hydrolysis of L-alanyl-L-aspartate | L-alanyl-L-aspartate + H2O ⇌ L-alanine + L-aspartate | cytosol | - | Mycoplasmoidaceae_MAG_01__testmultiplegenomes.RAST.CDS.309 or Mycoplasmoidaceae_MAG_01__testmultiplegenomes.RAST.CDS.187 or (Mycoplasmoidaceae_MAG_01__testmultiplegenomes.RAST.CDS.112 or Mycoplasmoidaceae_MAG_01__testmultiplegenomes.RAST.CDS.111) | -
ALAGLN1c: Hydrolysis of L-alanyl-L-glutamine | L-alanyl-L-glutamine + H2O ⇌ L-alanine + L-glutamine | cytosol | - | Mycoplasmoidaceae_MAG_01__testmultiplegenomes.RAST.CDS.309 or Mycoplasmoidaceae_MAG_01__testmultiplegenomes.RAST.CDS.187 or (Mycoplasmoidaceae_MAG_01__testmultiplegenomes.RAST.CDS.111 or Mycoplasmoidaceae_MAG_01__testmultiplegenomes.RAST.CDS.112) | -
ALAGLU1c: Hydrolysis of L-alanyl-L-glutamate | L-alanyl-L-glutamate + H2O ⇌ L-alanine + L-glutamate | cytosol | - | Mycoplasmoidaceae_MAG_01__testmultiplegenomes.RAST.CDS.309 or Mycoplasmoidaceae_MAG_01__testmultiplegenomes.RAST.CDS.187 or (Mycoplasmoidaceae_MAG_01__testmultiplegenomes.RAST.CDS.111 or Mycoplasmoidaceae_MAG_01__testmultiplegenomes.RAST.CDS.112) | -
ALAGLY1c: Hydrolysis of L-alanylglycine | L-alanylglycine + H2O ⇌ L-alanine + Glycine | cytosol | - | Mycoplasmoidaceae_MAG_01__testmultiplegenomes.RAST.CDS.309 or Mycoplasmoidaceae_MAG_01__testmultiplegenomes.RAST.CDS.187 or (Mycoplasmoidaceae_MAG_01__testmultiplegenomes.RAST.CDS.112 or Mycoplasmoidaceae_MAG_01__testmultiplegenomes.RAST.CDS.111) | -
ALAHIS1c: Hydrolysis of L-alanyl-L-histidine | L-alanyl-L-histidine + H2O ⇌ L-alanine + L-histidine | cytosol | - | Mycoplasmoidaceae_MAG_01__testmultiplegenomes.RAST.CDS.309 or Mycoplasmoidaceae_MAG_01__testmultiplegenomes.RAST.CDS.187 or (Mycoplasmoidaceae_MAG_01__testmultiplegenomes.RAST.CDS.111 or Mycoplasmoidaceae_MAG_01__testmultiplegenomes.RAST.CDS.112) | -
ALALEU1c: Hydrolysis of L-alanyl-L-leucine | L-alanyl-L-leucine + H2O ⇌ L-alanine + L-leucine | cytosol | - | Mycoplasmoidaceae_MAG_01__testmultiplegenomes.RAST.CDS.309 or Mycoplasmoidaceae_MAG_01__testmultiplegenomes.RAST.CDS.187 or (Mycoplasmoidaceae_MAG_01__testmultiplegenomes.RAST.CDS.112 or Mycoplasmoidaceae_MAG_01__testmultiplegenomes.RAST.CDS.111) | -
ALATHR1c: Hydrolysis of L-alanyl-L-threonine | L-alanyl-L-threonine + H2O ⇌ L-alanine + L-threonine | cytosol | - | Mycoplasmoidaceae_MAG_01__testmultiplegenomes.RAST.CDS.309 or Mycoplasmoidaceae_MAG_01__testmultiplegenomes.RAST.CDS.187 or (Mycoplasmoidaceae_MAG_01__testmultiplegenomes.RAST.CDS.111 or Mycoplasmoidaceae_MAG_01__testmultiplegenomes.RAST.CDS.112) | -
METALA1c: Hydrolysis of L-methionyl-L-alanine | H2O + L-methionyl-L-alanine ⇌ L-alanine + L-methionine | cytosol | - | Mycoplasmoidaceae_MAG_01__testmultiplegenomes.RAST.CDS.309 or Mycoplasmoidaceae_MAG_01__testmultiplegenomes.RAST.CDS.187 or (Mycoplasmoidaceae_MAG_01__testmultiplegenomes.RAST.CDS.111 or Mycoplasmoidaceae_MAG_01__testmultiplegenomes.RAST.CDS.112) | -
GLYMET1c: Hydrolysis of Glycyl-L-methionine | Glycyl-L-methionine + H2O ⇌ Glycine + L-methionine | cytosol | - | Mycoplasmoidaceae_MAG_01__testmultiplegenomes.RAST.CDS.309 or Mycoplasmoidaceae_MAG_01__testmultiplegenomes.RAST.CDS.187 or (Mycoplasmoidaceae_MAG_01__testmultiplegenomes.RAST.CDS.111 or Mycoplasmoidaceae_MAG_01__testmultiplegenomes.RAST.CDS.112) | -
GLYASN1c: Hydrolysis of Glycyl-L-asparagine | Glycyl-L-asparagine + H2O ⇌ L-asparagine + Glycine | cytosol | - | Mycoplasmoidaceae_MAG_01__testmultiplegenomes.RAST.CDS.309 or Mycoplasmoidaceae_MAG_01__testmultiplegenomes.RAST.CDS.187 or (Mycoplasmoidaceae_MAG_01__testmultiplegenomes.RAST.CDS.112 or Mycoplasmoidaceae_MAG_01__testmultiplegenomes.RAST.CDS.111) | -
GLYASP1c: Hydrolysis of Glycyl-L-aspartate | Glycyl-L-aspartate + H2O ⇌ L-aspartate + Glycine | cytosol | - | Mycoplasmoidaceae_MAG_01__testmultiplegenomes.RAST.CDS.309 or Mycoplasmoidaceae_MAG_01__testmultiplegenomes.RAST.CDS.187 or (Mycoplasmoidaceae_MAG_01__testmultiplegenomes.RAST.CDS.111 or Mycoplasmoidaceae_MAG_01__testmultiplegenomes.RAST.CDS.112) | -
GLYGLN1c: Hydrolysis of Glycyl-L-glutamine | Glycyl-L-glutamine + H2O ⇌ L-glutamine + Glycine | cytosol | - | Mycoplasmoidaceae_MAG_01__testmultiplegenomes.RAST.CDS.309 or Mycoplasmoidaceae_MAG_01__testmultiplegenomes.RAST.CDS.187 or (Mycoplasmoidaceae_MAG_01__testmultiplegenomes.RAST.CDS.111 or Mycoplasmoidaceae_MAG_01__testmultiplegenomes.RAST.CDS.112) | -
GLYGLU1c: Hydrolysis of Glycyl-L-glutamate | Glycyl-L-glutamate + H2O ⇌ L-glutamate + Glycine | cytosol | - | Mycoplasmoidaceae_MAG_01__testmultiplegenomes.RAST.CDS.309 or Mycoplasmoidaceae_MAG_01__testmultiplegenomes.RAST.CDS.187 or (Mycoplasmoidaceae_MAG_01__testmultiplegenomes.RAST.CDS.112 or Mycoplasmoidaceae_MAG_01__testmultiplegenomes.RAST.CDS.111) | -
GLYLEUHYDROc: Hydrolysis of Glycylleucine | Glycylleucine + H2O ⇌ Glycine + L-leucine | cytosol | 3.4.11.2 | Mycoplasmoidaceae_MAG_01__testmultiplegenomes.RAST.CDS.309 or Mycoplasmoidaceae_MAG_01__testmultiplegenomes.RAST.CDS.187 or (Mycoplasmoidaceae_MAG_01__testmultiplegenomes.RAST.CDS.111 or Mycoplasmoidaceae_MAG_01__testmultiplegenomes.RAST.CDS.112) | -
GLYPHEHYc: Hydrolysis of Glycylphenylalanine | Glycylphenylalanine + H2O ⇌ Glycine + L-phenylalanine | cytosol | 3.4.11.2, 3.4.13 | Mycoplasmoidaceae_MAG_01__testmultiplegenomes.RAST.CDS.309 or Mycoplasmoidaceae_MAG_01__testmultiplegenomes.RAST.CDS.187 or (Mycoplasmoidaceae_MAG_01__testmultiplegenomes.RAST.CDS.111 or Mycoplasmoidaceae_MAG_01__testmultiplegenomes.RAST.CDS.112) | -
GLYPROPRO1c: Hydrolysis of Prolylglycine | Glycylproline + H2O ⇌ Glycine + L-proline | cytosol | 3.4.13.18 | Mycoplasmoidaceae_MAG_01__testmultiplegenomes.RAST.CDS.309 or Mycoplasmoidaceae_MAG_01__testmultiplegenomes.RAST.CDS.187 or (Mycoplasmoidaceae_MAG_01__testmultiplegenomes.RAST.CDS.112 or Mycoplasmoidaceae_MAG_01__testmultiplegenomes.RAST.CDS.111) | -
GLYTYR1c: Hydrolysis of Glycyl-L-tyrosine | Glycyl-L-tyrosine + H2O ⇌ Glycine + L-tyrosine | cytosol | - | Mycoplasmoidaceae_MAG_01__testmultiplegenomes.RAST.CDS.309 or Mycoplasmoidaceae_MAG_01__testmultiplegenomes.RAST.CDS.187 or (Mycoplasmoidaceae_MAG_01__testmultiplegenomes.RAST.CDS.111 or Mycoplasmoidaceae_MAG_01__testmultiplegenomes.RAST.CDS.112) | -
AMPTASEGC: Gly-Cys aminopeptidase | Gly-Cys + H2O → L-cysteine + Glycine | cytosol | - | Mycoplasmoidaceae_MAG_01__testmultiplegenomes.RAST.CDS.309 or Mycoplasmoidaceae_MAG_01__testmultiplegenomes.RAST.CDS.187 or (Mycoplasmoidaceae_MAG_01__testmultiplegenomes.RAST.CDS.111 or Mycoplasmoidaceae_MAG_01__testmultiplegenomes.RAST.CDS.112) | -